Carbon metabolism - Alicyclobacillus cycloheptanicus
KEGG pathway acyc01200
Organism: Alicyclobacillus cycloheptanicus (Prokaryotes > Bacteria > Bacilli > Alicyclobacillus)
Derived from the reference map by orthology, which does not show that the pathway is active here.
Class: Pathway map

Carbon metabolism is the most basic aspect of life. This map presents an overall view of central carbon metabolism, where the number of carbons is shown for each compound denoted by a circle, excluding a cofactor (CoA, CoM, THF, or THMPT) that is replaced by an asterisk. The map contains carbon utilization pathways of glycolysis (map00010), pentose phosphate pathway (map00030), and citrate cycle (map00020), and six known carbon fixation pathways (map00710 and map00720) as well as some pathways of methane metabolism (map00680). The six carbon fixation pathways are: (1) reductive pentose phosphate cycle (Calvin cycle) in plants and cyanobacteria that perform oxygenic photosynthesis, (2) reductive citrate cycle in photosynthetic green sulfur bacteria and some chemolithoautotrophs, (3) 3-hydroxypropionate bi-cycle in photosynthetic green nonsulfur bacteria, two variants of 4-hydroxybutyrate pathways in Crenarchaeota called (4) hydroxypropionate-hydroxybutyrate cycle and (5) dicarboxylate-hydroxybutyrate cycle, and (6) reductive acetyl-CoA pathway in methanogenic bacteria.

Citrate cycle (TCA cycle, Krebs cycle) (module M00009, complete in this genome)
1) Acetyl-CoA + Oxaloacetate <=> Citrate. Citrate + CoA <=> Acetyl-CoA + H2O + Oxaloacetate (R00351, EC 2.3.3.1, 2.3.3.5). Catalysed by citrate synthase: JI721_07190, JI721_11825.
2) Citrate => Isocitrate. Citrate <=> cis-Aconitate + H2O (R01325, EC 4.2.1.3). Catalysed by aconitate hydratase: acnA (JI721_09755), JI721_16970. Then: Isocitrate <=> cis-Aconitate + H2O (R01900, EC 4.2.1.3). Catalysed by aconitate hydratase: acnA, JI721_16970. Alternatively: Citrate <=> Isocitrate (R01324, EC 4.2.1.3). Catalysed by aconitate hydratase: acnA, JI721_16970.
3) Isocitrate => 2-Oxoglutarate. Isocitrate + NADP+ <=> Oxalosuccinate + NADPH + H+ (R01899, EC 1.1.1.42). Catalysed by isocitrate dehydrogenase: icd (JI721_03260). Then: Oxalosuccinate <=> 2-Oxoglutarate + CO2 (R00268, EC 1.1.1.42). Catalysed by isocitrate dehydrogenase: icd. Alternatively: Isocitrate + NADP+ <=> 2-Oxoglutarate + CO2 + NADPH + H+ (R00267, EC 1.1.1.42). Catalysed by isocitrate dehydrogenase: icd. Alternatively: Isocitrate + NAD+ <=> 2-Oxoglutarate + CO2 + NADH + H+ (R00709, EC 1.1.1.41). Catalysed by isocitrate dehydrogenase (NAD+): JI721_08725.
4) 2-Oxoglutarate + Enzyme N6-(lipoyl)lysine => [Dihydrolipoyllysine-residue succinyltransferase] S-succinyldihydrolipoyllysine. 2-Oxoglutarate + Thiamin diphosphate <=> 3-Carboxy-1-hydroxypropyl-ThPP + CO2 (R00621, EC 1.2.4.2). Catalysed by 2-oxoglutarate dehydrogenase E1 component: JI721_01265. Then: 3-Carboxy-1-hydroxypropyl-ThPP + Enzyme N6-(lipoyl)lysine <=> [Dihydrolipoyllysine-residue succinyltransferase] S-succinyldihydrolipoyllysine + Thiamin diphosphate (R03316, EC 1.2.4.2). Catalysed by 2-oxoglutarate dehydrogenase E1 component: JI721_01265. Alternatively: 2-Oxoglutarate + Enzyme N6-(lipoyl)lysine <=> [Dihydrolipoyllysine-residue succinyltransferase] S-succinyldihydrolipoyllysine + CO2 (R01700, EC 1.2.4.2). Catalysed by 2-oxoglutarate dehydrogenase E1 component: JI721_01265.
5) [Dihydrolipoyllysine-residue succinyltransferase] S-succinyldihydrolipoyllysine => Succinyl-CoA + Enzyme N6-(dihydrolipoyl)lysine. Succinyl-CoA + Enzyme N6-(dihydrolipoyl)lysine <=> CoA + [Dihydrolipoyllysine-residue succinyltransferase] S-succinyldihydrolipoyllysine (R02570, EC 2.3.1.61). Catalysed by 2-oxoglutarate dehydrogenase E2 component (dihydrolipoamide succinyltransferase): odhB (JI721_01260).
6) Enzyme N6-(dihydrolipoyl)lysine => Enzyme N6-(lipoyl)lysine. Enzyme N6-(dihydrolipoyl)lysine + NAD+ <=> Enzyme N6-(lipoyl)lysine + NADH + H+ (R07618, EC 1.8.1.4). Catalysed by dihydrolipoyl dehydrogenase: lpdA (JI721_08755), lpdA (JI721_15845).
* Alternative to steps 4-5: 2-Oxoglutarate <=> Succinyl-CoA. 2 Reduced ferredoxin + Succinyl-CoA + CO2 + 2 H+ <=> 2 Oxidized ferredoxin + 2-Oxoglutarate + CoA (R01197, EC 1.2.7.11, 1.2.7.3). Catalysed by 2-oxoglutarate/2-oxoacid ferredoxin oxidoreductase subunit alpha: JI721_01990, JI721_02005, JI721_10375; 2-oxoglutarate/2-oxoacid ferredoxin oxidoreductase subunit beta: JI721_01985, JI721_02010, JI721_10385.
7) Succinyl-CoA <=> Succinate. ATP + Succinate + CoA <=> ADP + Orthophosphate + Succinyl-CoA (R00405, EC 6.2.1.5). Catalysed by succinyl-CoA synthetase alpha subunit: sucD (JI721_00480); succinyl-CoA synthetase beta subunit: sucC (JI721_00485). Alternatively: Succinyl-CoA + Acetate <=> Acetyl-CoA + Succinate (R10343, EC 2.8.3.18). Catalysed by succinyl-CoA:acetate CoA-transferase: JI721_12305.
8) Succinate <=> Fumarate. Quinone + Succinate <=> Hydroquinone + Fumarate (R02164, EC 1.3.5.1). Catalysed by succinate dehydrogenase flavoprotein subunit: sdhA (JI721_14990); succinate dehydrogenase iron-sulfur subunit: sdhB (JI721_14995); succinate dehydrogenase cytochrome b subunit: JI721_14985.
9) Fumarate <=> (S)-Malate. (S)-Malate <=> Fumarate + H2O (R01082, EC 4.2.1.2). Catalysed by fumarate hydratase, class I: JI721_09255; fumarate hydratase subunit alpha: JI721_01580; fumarate hydratase subunit beta: JI721_01575.
10) (S)-Malate => Oxaloacetate. (S)-Malate + NAD+ <=> Oxaloacetate + NADH + H+ (R00342, EC 1.1.1.37). Catalysed by malate dehydrogenase: mdh (JI721_03255). Alternatively: (S)-Malate + Quinone <=> Oxaloacetate + Hydroquinone (R00361, EC 1.1.5.4). Catalysed by malate dehydrogenase (quinone): JI721_10845.

Glycolysis (Embden-Meyerhof pathway), glucose => pyruvate (module M00001, complete in this genome)
1) alpha-D-Glucose => alpha-D-Glucose 6-phosphate. ATP + alpha-D-Glucose <=> ADP + alpha-D-Glucose 6-phosphate (R01786, EC 2.7.1.2). Catalysed by glucokinase: JI721_06745, JI721_08545.
2) alpha-D-Glucose 6-phosphate <=> D-Fructose 6-phosphate (R13199, EC 5.3.1.9). Catalysed by glucose-6-phosphate isomerase: JI721_14840.
3) D-Fructose 6-phosphate => D-Fructose 1,6-bisphosphate. ATP + D-Fructose 6-phosphate <=> ADP + D-Fructose 1,6-bisphosphate (R00756, EC 2.7.1.11). Catalysed by 6-phosphofructokinase 1: pfkA (JI721_03285).
4) D-Fructose 1,6-bisphosphate <=> Glycerone phosphate + D-Glyceraldehyde 3-phosphate (R01068, EC 4.1.2.13). Catalysed by fructose-bisphosphate aldolase, class I: JI721_09795.
5) Glycerone phosphate <=> D-Glyceraldehyde 3-phosphate. D-Glyceraldehyde 3-phosphate <=> Glycerone phosphate (R01015, EC 5.3.1.1). Catalysed by triosephosphate isomerase (TIM): JI721_09315.
6) D-Glyceraldehyde 3-phosphate <=> 3-Phospho-D-glyceroyl phosphate. D-Glyceraldehyde 3-phosphate + Orthophosphate + NAD+ <=> 3-Phospho-D-glyceroyl phosphate + NADH + H+ (R01061, EC 1.2.1.12). Catalysed by glyceraldehyde 3-phosphate dehydrogenase (phosphorylating): gap (JI721_01190), gap (JI721_09305).
7) 3-Phospho-D-glyceroyl phosphate <=> 3-Phospho-D-glycerate. ATP + 3-Phospho-D-glycerate <=> ADP + 3-Phospho-D-glyceroyl phosphate (R01512, EC 2.7.2.3). Catalysed by phosphoglycerate kinase: JI721_09310.
8) 3-Phospho-D-glycerate <=> 2-Phospho-D-glycerate. 2-Phospho-D-glycerate <=> 3-Phospho-D-glycerate (R01518, EC 5.4.2.11, 5.4.2.12). Catalysed by 2,3-bisphosphoglycerate-independent phosphoglycerate mutase: JI721_09320; 2,3-bisphosphoglycerate-dependent phosphoglycerate mutase: JI721_15495.
9) 2-Phospho-D-glycerate <=> Phosphoenolpyruvate. 2-Phospho-D-glycerate <=> Phosphoenolpyruvate + H2O (R00658, EC 4.2.1.11). Catalysed by enolase 1/2/3: eno (JI721_09325).
10) Phosphoenolpyruvate => Pyruvate. ATP + Pyruvate <=> ADP + Phosphoenolpyruvate (R00200, EC 2.7.1.40). Catalysed by pyruvate kinase: pyk (JI721_03280).

Methylcitrate cycle (module M00982, complete in this genome)
1) Oxaloacetate + Propanoyl-CoA <=> 2-Methylcitrate. 2-Methylcitrate + CoA <=> Propanoyl-CoA + Oxaloacetate + H2O (R00931, EC 2.3.3.5). Catalysed by 2-methylcitrate synthase: JI721_11825.
2) 2-Methylcitrate => 2-Methyl-trans-aconitate. Reaction R11263. No gene is listed for this step.
3) 2-Methyl-trans-aconitate => (Z)-But-2-ene-1,2,3-tricarboxylate. Reaction R11264. No gene is listed for this step.
* Alternative to steps 2-3: 2-Methylcitrate => (Z)-But-2-ene-1,2,3-tricarboxylate. 2-Methylcitrate <=> (Z)-But-2-ene-1,2,3-tricarboxylate + H2O (R04424, EC 4.2.1.79). Catalysed by 2-methylcitrate dehydratase: JI721_05425.
4) (Z)-But-2-ene-1,2,3-tricarboxylate <=> (2S,3R)-3-Hydroxybutane-1,2,3-tricarboxylate. (2S,3R)-3-Hydroxybutane-1,2,3-tricarboxylate <=> (Z)-But-2-ene-1,2,3-tricarboxylate + H2O (R04425, EC 4.2.1.99). Catalysed by aconitate hydratase A / 2-methylisocitrate dehydratase: acnA, JI721_16970.
5) (2S,3R)-3-Hydroxybutane-1,2,3-tricarboxylate <=> Succinate. (2S,3R)-3-Hydroxybutane-1,2,3-tricarboxylate <=> Pyruvate + Succinate (R00409, EC 4.1.3.30). Catalysed by isocitrate/methylisocitrate lyase: aceA (JI721_04370).
6) Succinate <=> Fumarate. Reaction R02164 (sdhA, sdhB, JI721_14985), as in step 8 of module M00009.
7) Fumarate <=> (S)-Malate. Reaction R01082 (JI721_09255, JI721_01580, JI721_01575), as in step 9 of module M00009.
8) (S)-Malate => Oxaloacetate. Reaction R00342 (mdh), as in step 10 of module M00009. Alternatively: Reaction R00361 (JI721_10845), as in step 10 of module M00009.

Pentose phosphate pathway, non-oxidative phase, fructose-6P => ribose-5P (module M00007, complete in this genome)
1) D-Fructose 6-phosphate + D-Glyceraldehyde 3-phosphate <=> D-Erythrose 4-phosphate + D-Xylulose 5-phosphate (R01067, EC 2.2.1.1). Catalysed by transketolase: tkt (JI721_09915).
2) D-Erythrose 4-phosphate + D-Fructose 6-phosphate <=> Sedoheptulose 7-phosphate + D-Glyceraldehyde 3-phosphate. Sedoheptulose 7-phosphate + D-Glyceraldehyde 3-phosphate <=> D-Erythrose 4-phosphate + D-Fructose 6-phosphate (R08575, EC 2.2.1.2). Catalysed by transaldolase: fsa (JI721_05795).
3) Sedoheptulose 7-phosphate + D-Glyceraldehyde 3-phosphate <=> D-Ribose 5-phosphate + D-Xylulose 5-phosphate (R01641, EC 2.2.1.1). Catalysed by transketolase: tkt.
4) D-Xylulose 5-phosphate <=> D-Ribulose 5-phosphate. D-Ribulose 5-phosphate <=> D-Xylulose 5-phosphate (R01529, EC 5.1.3.1). Catalysed by ribulose-phosphate 3-epimerase: JI721_00765.
5) D-Ribulose 5-phosphate <=> D-Ribose 5-phosphate. D-Ribose 5-phosphate <=> D-Ribulose 5-phosphate (R01056, EC 5.3.1.6). Catalysed by ribose 5-phosphate isomerase B: rpiB (JI721_05720).

Glyoxylate cycle (module M00012, complete in this genome)
1) Acetyl-CoA + Oxaloacetate <=> Citrate. Reaction R00351 (JI721_07190, JI721_11825), as in step 1 of module M00009.
2) Citrate => cis-Aconitate. Reaction R01325 (acnA, JI721_16970), as in step 2 of module M00009.
3) cis-Aconitate => Isocitrate. Reaction R01900 (acnA, JI721_16970), as in step 2 of module M00009.
4) Isocitrate => Glyoxylate. Isocitrate <=> Succinate + Glyoxylate (R00479, EC 4.1.3.1). Catalysed by isocitrate/methylisocitrate lyase: aceA.
5) Acetyl-CoA + Glyoxylate <=> (S)-Malate. (S)-Malate + CoA <=> Acetyl-CoA + H2O + Glyoxylate (R00472, EC 2.3.3.9). Catalysed by malate synthase: aceB (JI721_11770).
6) (S)-Malate <=> Oxaloacetate. Reaction R00342 (mdh), as in step 10 of module M00009.

Glycine cleavage system (module M00621, complete in this genome)
1) Glycine + Lipoylprotein <=> [Protein]-S8-aminomethyldihydrolipoyllysine + CO2 (R03425, EC 1.4.4.2). Catalysed by glycine cleavage system P protein (glycine dehydrogenase) subunit 1: gcvPA (JI721_11615); glycine cleavage system P protein (glycine dehydrogenase) subunit 2: gcvPB (JI721_11620).
2) [Protein]-S8-aminomethyldihydrolipoyllysine + Tetrahydrofolate <=> Dihydrolipoylprotein + 5,10-Methylenetetrahydrofolate + Ammonia (R04125, EC 2.1.2.10). Catalysed by glycine cleavage system T protein (aminomethyltransferase): gcvT (JI721_15490).
3) Dihydrolipoylprotein => Lipoylprotein. Dihydrolipoylprotein + NAD+ <=> Lipoylprotein + NADH + H+ (R03815, EC 1.8.1.4). Catalysed by dihydrolipoyl dehydrogenase: lpdA.
4) From the substrate of step 2: Glycine + Tetrahydrofolate => Ammonia + 5,10-Methylenetetrahydrofolate. Glycine + Tetrahydrofolate + NAD+ <=> 5,10-Methylenetetrahydrofolate + Ammonia + CO2 + NADH + H+ (R01221, EC 1.4.1.27). Catalysed by glycine cleavage system P protein (glycine dehydrogenase) subunit 1: gcvPA; glycine cleavage system P protein (glycine dehydrogenase) subunit 2: gcvPB; dihydrolipoyl dehydrogenase: lpdA; glycine cleavage system T protein (aminomethyltransferase): gcvT; glycine cleavage system H protein: gcvH (JI721_16225).

Cysteine biosynthesis, serine => cysteine (module M00021, complete in this genome)
1) L-Serine => O-Acetyl-L-serine. L-Serine + Acetyl-CoA <=> O-Acetyl-L-serine + CoA (R00586, EC 2.3.1.30). Catalysed by serine O-acetyltransferase: JI721_03485.
2) O-Acetyl-L-serine + Hydrogen sulfide => L-Cysteine. O-Acetyl-L-serine + Hydrogen sulfide <=> L-Cysteine + Acetate (R00897, EC 2.5.1.47). Catalysed by cysteine synthase: cysK (JI721_03355), cysK (JI721_12685).

Reductive pentose phosphate cycle (Calvin cycle) (module M00165, partly present)
1) CO2 + D-Ribulose 1,5-bisphosphate => 3-Phospho-D-glycerate. Reaction R00024. No gene is listed for this step.
2) 3-Phospho-D-glycerate <=> 3-Phospho-D-glyceroyl phosphate. Reaction R01512 (JI721_09310), as in step 7 of module M00001.
3) 3-Phospho-D-glyceroyl phosphate <=> D-Glyceraldehyde 3-phosphate. Reaction R01061 (gap), as in step 6 of module M00001.
4) D-Glyceraldehyde 3-phosphate <=> Glycerone phosphate. Reaction R01015 (JI721_09315), as in step 5 of module M00001.
5) D-Glyceraldehyde 3-phosphate + Glycerone phosphate <=> D-Fructose 1,6-bisphosphate. Reaction R01068 (JI721_09795), as in step 4 of module M00001.
6) D-Fructose 1,6-bisphosphate => D-Fructose 6-phosphate. D-Fructose 1,6-bisphosphate + H2O <=> D-Fructose 6-phosphate + Orthophosphate (R00762, EC 3.1.3.11). Catalysed by fructose-1,6-bisphosphatase II: glpX (JI721_05775).
7) D-Fructose 6-phosphate + D-Glyceraldehyde 3-phosphate <=> D-Erythrose 4-phosphate + D-Xylulose 5-phosphate. Reaction R01067 (tkt), as in step 1 of module M00007.
8) D-Erythrose 4-phosphate + Glycerone phosphate => Sedoheptulose 1,7-bisphosphate. Sedoheptulose 1,7-bisphosphate <=> Glycerone phosphate + D-Erythrose 4-phosphate (R01829, EC 4.1.2.13). Catalysed by fructose-bisphosphate aldolase, class I: JI721_09795.
9) From the product of step 7: D-Erythrose 4-phosphate + D-Fructose 6-phosphate <=> Sedoheptulose 7-phosphate + D-Glyceraldehyde 3-phosphate. Reaction R08575 (fsa), as in step 2 of module M00007.
10) From the product of step 8: Sedoheptulose 1,7-bisphosphate => Sedoheptulose 7-phosphate. Reaction R01845. No gene is listed for this step.
11) Sedoheptulose 7-phosphate + D-Glyceraldehyde 3-phosphate <=> D-Ribose 5-phosphate + D-Xylulose 5-phosphate. Reaction R01641 (tkt), as in step 3 of module M00007.
12) D-Ribose 5-phosphate <=> D-Ribulose 5-phosphate. Reaction R01056 (rpiB), as in step 5 of module M00007.
13) From the product of step 11: D-Xylulose 5-phosphate <=> D-Ribulose 5-phosphate. Reaction R01529 (JI721_00765), as in step 4 of module M00007.
14) D-Ribulose 5-phosphate => D-Ribulose 1,5-bisphosphate. Reaction R01523. No gene is listed for this step.

Pentose phosphate pathway (Pentose phosphate cycle) (module M00004, partly present)
1) beta-D-Glucose 6-phosphate => D-Glucono-1,5-lactone 6-phosphate. beta-D-Glucose 6-phosphate + NADP+ <=> D-Glucono-1,5-lactone 6-phosphate + NADPH + H+ (R02736, EC 1.1.1.363, 1.1.1.49). Catalysed by glucose-6-phosphate 1-dehydrogenase: JI721_14835. Alternatively: beta-D-Glucose 6-phosphate + NAD+ <=> D-Glucono-1,5-lactone 6-phosphate + NADH + H+ (R10907, EC 1.1.1.363). Catalysed by glucose-6-phosphate 1-dehydrogenase: JI721_14835.
2) D-Glucono-1,5-lactone 6-phosphate => 6-Phospho-D-gluconate. Reaction R02035. No gene is listed for this step.
3) 6-Phospho-D-gluconate => D-Ribulose 5-phosphate. 6-Phospho-D-gluconate + NADP+ <=> D-Ribulose 5-phosphate + CO2 + NADPH + H+ (R01528, EC 1.1.1.44). Catalysed by 6-phosphogluconate dehydrogenase: gnd (JI721_14830). Alternatively: 6-Phospho-D-gluconate + NAD+ <=> D-Ribulose 5-phosphate + CO2 + NADH + H+ (R10221, EC 1.1.1.343). Catalysed by 6-phosphogluconate dehydrogenase: gnd.
4) D-Ribulose 5-phosphate <=> D-Xylulose 5-phosphate. Reaction R01529 (JI721_00765), as in step 4 of module M00007.
5) From the product of step 3: D-Ribulose 5-phosphate <=> D-Ribose 5-phosphate. Reaction R01056 (rpiB), as in step 5 of module M00007.
6) D-Ribose 5-phosphate + D-Xylulose 5-phosphate <=> Sedoheptulose 7-phosphate + D-Glyceraldehyde 3-phosphate. Reaction R01641 (tkt), as in step 3 of module M00007.
7) Sedoheptulose 7-phosphate + D-Glyceraldehyde 3-phosphate <=> D-Erythrose 4-phosphate + D-Fructose 6-phosphate. Reaction R08575 (fsa), as in step 2 of module M00007.
8) D-Erythrose 4-phosphate + D-Xylulose 5-phosphate <=> D-Fructose 6-phosphate + D-Glyceraldehyde 3-phosphate. Reaction R01067 (tkt), as in step 1 of module M00007.
9) D-Fructose 6-phosphate <=> alpha-D-Glucose 6-phosphate. Reaction R13199 (JI721_14840), as in step 2 of module M00001.
10) alpha-D-Glucose 6-phosphate <=> beta-D-Glucose 6-phosphate (R02739, EC 5.3.1.9). Catalysed by glucose-6-phosphate isomerase: JI721_14840.

Reductive citrate cycle (Arnon-Buchanan cycle) (module M00173, partly present)
1) Acetyl-CoA <=> Pyruvate. 2 Reduced ferredoxin + Acetyl-CoA + CO2 + 2 H+ <=> 2 Oxidized ferredoxin + Pyruvate + CoA (R01196, EC 1.2.7.11). Catalysed by 2-oxoglutarate/2-oxoacid ferredoxin oxidoreductase subunit alpha: JI721_01990, JI721_02005, JI721_10375; 2-oxoglutarate/2-oxoacid ferredoxin oxidoreductase subunit beta: JI721_01985, JI721_02010, JI721_10385.
2) Pyruvate => Phosphoenolpyruvate. ATP + Pyruvate + Orthophosphate <=> AMP + Phosphoenolpyruvate + Diphosphate (R00206, EC 2.7.9.1). Catalysed by pyruvate, orthophosphate dikinase: JI721_13880.
3) Phosphoenolpyruvate => Oxaloacetate. Reaction R00345. No gene is listed for this step.
* Alternative to steps 2-3: Pyruvate => Oxaloacetate. ATP + Pyruvate + HCO3- <=> ADP + Orthophosphate + Oxaloacetate (R00344, EC 6.4.1.1). Catalysed by pyruvate carboxylase: JI721_10850.
4) Oxaloacetate <=> (S)-Malate. Reaction R00342 (mdh), as in step 10 of module M00009.
5) (S)-Malate <=> Fumarate. Reaction R01082 (JI721_09255, JI721_01580, JI721_01575), as in step 9 of module M00009.
6) Fumarate <=> Succinate. Reaction R02164 (sdhA, sdhB, JI721_14985), as in step 8 of module M00009.
7) Succinate <=> Succinyl-CoA. Reaction R00405 (sucD, sucC), as in step 7 of module M00009.
8) Succinyl-CoA <=> 2-Oxoglutarate. Reaction R01197 (JI721_01990, JI721_02005, JI721_10375, JI721_01985, JI721_02010, JI721_10385), as in the alternative to steps 4-5 of module M00009.
9) 2-Oxoglutarate <=> Isocitrate. Reaction R00267 (icd), as in step 3 of module M00009.
10) Isocitrate => cis-Aconitate. Reaction R01900 (acnA, JI721_16970), as in step 2 of module M00009.
11) cis-Aconitate => Citrate. Reaction R01325 (acnA, JI721_16970), as in step 2 of module M00009.
12) Citrate => (3S)-Citryl-CoA. Reaction R01322. No gene is listed for this step.
13) (3S)-Citryl-CoA => Oxaloacetate + Acetyl-CoA. Reaction R00354. No gene is listed for this step.

Semi-phosphorylative Entner-Doudoroff pathway, gluconate => glycerate-3P (module M00308, partly present)
1) D-Gluconic acid => 2-Dehydro-3-deoxy-D-gluconate. Reaction R01538. No gene is listed for this step.
2) 2-Dehydro-3-deoxy-D-gluconate => 2-Dehydro-3-deoxy-6-phospho-D-gluconate. ATP + 2-Dehydro-3-deoxy-D-gluconate <=> ADP + 2-Dehydro-3-deoxy-6-phospho-D-gluconate (R01541, EC 2.7.1.45). Catalysed by 2-dehydro-3-deoxygluconokinase: JI721_12480.
3) 2-Dehydro-3-deoxy-6-phospho-D-gluconate <=> D-Glyceraldehyde 3-phosphate + Pyruvate (R05605, EC 4.1.2.14). Catalysed by 2-dehydro-3-deoxyphosphogluconate aldolase / (4S)-4-hydroxy-2-oxoglutarate aldolase: JI721_12485.
4) D-Glyceraldehyde 3-phosphate <=> 3-Phospho-D-glyceroyl phosphate. Reaction R01061 (gap), as in step 6 of module M00001.
5) 3-Phospho-D-glyceroyl phosphate <=> 3-Phospho-D-glycerate. Reaction R01512 (JI721_09310), as in step 7 of module M00001.

Serine biosynthesis, glycerate-3P => serine (module M00020, partly present)
1) 3-Phospho-D-glycerate => 3-Phosphonooxypyruvate. 3-Phospho-D-glycerate + NAD+ <=> 3-Phosphonooxypyruvate + NADH + H+ (R01513, EC 1.1.1.95). Catalysed by D-3-phosphoglycerate dehydrogenase / 2-oxoglutarate reductase: JI721_01670.
2) 3-Phosphonooxypyruvate => O-Phospho-L-serine. O-Phospho-L-serine + 2-Oxoglutarate <=> 3-Phosphonooxypyruvate + L-Glutamate (R04173, EC 2.6.1.52). Catalysed by phosphoserine aminotransferase: serC (JI721_01665).
3) O-Phospho-L-serine => L-Serine. Reaction R00582. No gene is listed for this step.

Further reactions
* Acetyl-CoA => Malonyl-CoA. ATP + Acetyl-CoA + HCO3- <=> ADP + Orthophosphate + Malonyl-CoA (R00742, EC 6.4.1.2). Catalysed by acetyl-CoA carboxylase, biotin carboxylase subunit: JI721_01145, accC (JI721_15565); acetyl-CoA carboxylase carboxyl transferase subunit alpha: JI721_03290; acetyl-CoA carboxylase carboxyl transferase subunit beta: JI721_03295; acetyl-CoA carboxylase biotin carboxyl carrier protein: JI721_01140, accB (JI721_15560).
* Propanoyl-CoA => (S)-Methylmalonyl-CoA. ATP + Propanoyl-CoA + HCO3- <=> ADP + Orthophosphate + (S)-Methylmalonyl-CoA (R01859, EC 6.4.1.3). Catalysed by propionyl-CoA carboxylase beta subunit: JI721_15885.
* (R)-Methylmalonyl-CoA <=> Succinyl-CoA (R00833, EC 5.4.99.2). Catalysed by methylmalonyl-CoA mutase, N-terminal domain: JI721_15875.
* Crotonoyl-CoA <=> (S)-3-Hydroxybutanoyl-CoA. (S)-3-Hydroxybutanoyl-CoA <=> Crotonoyl-CoA + H2O (R03026, EC 4.2.1.150). Catalysed by short-chain-enoyl-CoA hydratase: JI721_01130.
* (S)-3-Hydroxybutanoyl-CoA <=> Acetoacetyl-CoA. (S)-3-Hydroxybutanoyl-CoA + NAD+ <=> Acetoacetyl-CoA + NADH + H+ (R01975, EC 1.1.1.35). Catalysed by 3-hydroxyacyl-CoA dehydrogenase: JI721_02515.
* Acetoacetyl-CoA <=> Acetyl-CoA. 2 Acetyl-CoA <=> CoA + Acetoacetyl-CoA (R00238, EC 2.3.1.9). Catalysed by acetyl-CoA C-acetyltransferase: JI721_05665, JI721_05845, JI721_10905.
* Glycine => L-Serine. 5,10-Methylenetetrahydrofolate + Glycine + H2O <=> Tetrahydrofolate + L-Serine (R00945, EC 2.1.2.1). Catalysed by glycine hydroxymethyltransferase: JI721_05710.
* (S)-Malate <=> Pyruvate. (S)-Malate + NAD+ <=> Pyruvate + CO2 + NADH + H+ (R00214, EC 1.1.1.38). Catalysed by malate dehydrogenase (oxaloacetate-decarboxylating): JI721_03305.
* Acetate => Acetyl-CoA. ATP + Acetate + CoA <=> AMP + Diphosphate + Acetyl-CoA (R00235, EC 6.2.1.1). Catalysed by acetyl-CoA synthetase: JI721_04880, acs (JI721_07200), JI721_10000, acs (JI721_16940).
* 10-Formyltetrahydrofolate => 5,10-Methenyltetrahydrofolate. 5,10-Methenyltetrahydrofolate + H2O <=> 10-Formyltetrahydrofolate + H+ (R01655, EC 3.5.4.9). Catalysed by methylenetetrahydrofolate dehydrogenase (NADP+) / methenyltetrahydrofolate cyclohydrolase: JI721_11175, folD (JI721_15600).
* 5,10-Methenyltetrahydrofolate => 5,10-Methylenetetrahydrofolate. 5,10-Methylenetetrahydrofolate + NADP+ <=> 5,10-Methenyltetrahydrofolate + NADPH (R01220, EC 1.5.1.5). Catalysed by methylenetetrahydrofolate dehydrogenase (NADP+) / methenyltetrahydrofolate cyclohydrolase: JI721_11175, folD.
* Propanoyl-CoA => Propenoyl-CoA. Electron-transferring flavoprotein + Propanoyl-CoA <=> Reduced electron-transferring flavoprotein + Propenoyl-CoA (R04432, EC 1.3.8.1). Catalysed by butyryl-CoA dehydrogenase: JI721_05830.
* 3-Oxopropanoate => Acetyl-CoA. 3-Oxopropanoate + CoA + NAD+ <=> Acetyl-CoA + CO2 + NADH + H+ (R00705, EC 1.2.1.18, 1.2.1.27). Catalysed by malonate-semialdehyde dehydrogenase (acetylating) / methylmalonate-semialdehyde dehydrogenase: JI721_11600.
* 3-Oxopropanoate => Acetyl-CoA. 3-Oxopropanoate + CoA + NADP+ <=> Acetyl-CoA + CO2 + NADPH + H+ (R00706, EC 1.2.1.18). Catalysed by malonate-semialdehyde dehydrogenase (acetylating) / methylmalonate-semialdehyde dehydrogenase: JI721_11600.
* Oxaloacetate => Phosphoenolpyruvate. ATP + Oxaloacetate <=> ADP + Phosphoenolpyruvate + CO2 (R00341, EC 4.1.1.49). Catalysed by phosphoenolpyruvate carboxykinase (ATP): JI721_13275.
* D-Ribose 5-phosphate <=> 5-Phospho-alpha-D-ribose 1-diphosphate. ATP + D-Ribose 5-phosphate <=> AMP + 5-Phospho-alpha-D-ribose 1-diphosphate (R01049, EC 2.7.6.1). Catalysed by ribose-phosphate pyrophosphokinase: JI721_07410.
* Pyruvate => Acetyl-CoA. Pyruvate + CoA + NAD+ <=> Acetyl-CoA + CO2 + NADH + H+ (R00209, EC 1.2.1.104). Catalysed by pyruvate dehydrogenase E1 component subunit alpha: pdhA (JI721_03525), pdhA (JI721_08770); pyruvate dehydrogenase E1 component subunit beta: JI721_03520, JI721_08765; dihydrolipoyl dehydrogenase: lpdA; pyruvate dehydrogenase E2 component (dihydrolipoyllysine-residue acetyltransferase): JI721_03515, JI721_04670, JI721_08760.
* Butanoyl-CoA => Crotonoyl-CoA. Butanoyl-CoA + FAD <=> FADH2 + Crotonoyl-CoA (R01175, EC 1.3.8.1). Catalysed by butyryl-CoA dehydrogenase: JI721_05830.
* (S)-3-Hydroxybutanoyl-CoA <=> Acetoacetyl-CoA. (S)-3-Hydroxybutanoyl-CoA + NADP+ <=> Acetoacetyl-CoA + NADPH + H+ (R01976, EC 1.1.1.157). Catalysed by 3-hydroxybutyryl-CoA dehydrogenase: JI721_03535, JI721_05840, JI721_11705, JI721_13365.
* 2-Oxoglutarate => Succinyl-CoA. 2-Oxoglutarate + CoA + NAD+ <=> Succinyl-CoA + CO2 + NADH + H+ (R08549, EC 1.2.1.105). Catalysed by 2-oxoglutarate dehydrogenase E1 component: JI721_01265; dihydrolipoyl dehydrogenase: lpdA; 2-oxoglutarate dehydrogenase E2 component (dihydrolipoamide succinyltransferase): odhB.
* alpha-D-Glucose 6-phosphate <=> beta-D-Fructose 6-phosphate (R02740, EC 5.3.1.9). Catalysed by glucose-6-phosphate isomerase: JI721_14840.
* L-Serine => Ammonia + Pyruvate. L-Serine <=> Pyruvate + Ammonia (R00220, EC 4.3.1.17, 4.3.1.19). Catalysed by L-serine dehydratase: sdaAA (JI721_11625), sdaAB (JI721_11630); threonine dehydratase: ilvA (JI721_10880), JI721_11450, JI721_14930.
* Formate => CO2. Formate + NAD+ <=> H+ + CO2 + NADH (R00519, EC 1.17.1.9). Catalysed by formate dehydrogenase major subunit: fdhF (JI721_01435), fdhF (JI721_11525).

Modules complete in this genome
* Cysteine biosynthesis, serine => cysteine (M00021)
* Citrate cycle, first carbon oxidation, oxaloacetate => 2-oxoglutarate (M00010)
* Citrate cycle, second carbon oxidation, 2-oxoglutarate => oxaloacetate (M00011)
* Glyoxylate cycle (M00012)
* Glycolysis, core module involving three-carbon compounds (M00002)
* PRPP biosynthesis, ribose-5P => PRPP (M00005)
* Glycolysis (Embden-Meyerhof pathway), glucose => pyruvate (M00001)
* Pentose phosphate pathway, non-oxidative phase, fructose-6P => ribose-5P (M00007)
* Citrate cycle (TCA cycle, Krebs cycle) (M00009)
* Glycine cleavage system (M00621)
* Pyruvate oxidation, pyruvate => acetyl-CoA (M00307)
* Methylcitrate cycle (M00982)
